One subsystem of DrugDeletion (sysbiolux/ISB705MetabolicNetworkModeling), a genome-scale metabolic model of Homo sapiens: 5 reactions and 1 gene.

1. Dolichol-Phosphate Mannose Flippase (Uterus)
   0.1 Dolichyl Phosphate D-Mannose, Human Uterine Homolog [cytosol] -> 0.1 Dolichyl Phosphate D-Mannose, Human Uterine Homolog [endoplasmic reticulum]
   Evidence: PMID 12137737

2. Dolichyl-Phosphate-Glucose-Glycolipid Alpha-Glucosyltransferase (Liver)
   Water + 0.1 Dolichyl Phosphate -> Orthophosphate + 0.1 Dolichol, Human Liver Homolog  (endoplasmic reticulum)
   Genes: ALG10
   Note: EC 2.4.1.- NCD

3. Farnesyltranstransferase (Trans, Trans, Cis-Geranylgeranyl Diphosphate-Generating), EC 6.3.2.17
   Isopentenyl Diphosphate + Farnesyl Diphosphate -> Diphosphate + Trans,Trans,Cis-Geranylgeranyl Diphosphate  (cytosol)
   Note: EC 2.5.1.- NCD

4. Geranylgeranyltransferase (Liver)
   17.6 Isopentenyl Diphosphate + Trans,Trans,Cis-Geranylgeranyl Diphosphate -> 17.6 Diphosphate + 0.1 Dehydrodolichol Diphosphate, Human Liver Homolog  (cytosol)

5. Dehydrodolichol Diphosphate Phosphatase (Liver)
   Water + 0.1 Dehydrodolichol Diphosphate, Human Liver Homolog -> Proton + Orthophosphate + 0.1 Dehydrodolichol Phosphate, Human Liver Homolog  (cytosol)
   Evidence: PMID 11425794

Subsystem: N-glycan synthesis